Pyrimidine metabolism in Anaerotruncus colihominis
Subsystem of 169435.91 (emmamglass/ProbioticsAndWomensHealth), a genome-scale metabolic model of Anaerotruncus colihominis. It holds 70 reactions and 58 genes.
The model file names no subsystems; reactions are grouped by the subsystem or pathway that their identifiers have in BiGG, VMH, KEGG or MetaCyc, so a group may be only a fragment of its pathway.
Identifiers like cpor:BED41_09815 are KEGG genes, often of other species, which seem to stand in for this genome's matching genes.

1. 5-Methylcytosine aminohydrolase (rxn01025_c), EC 3.5.4.1
   5-Methylcytosine + H2O + H+ <-> Thymine + NH3  (cytosol)
   Genes: cpor:BED41_09815 or hdl:HALDL1_11470 or loki:Lokiarch_40350

2. 5,6-Dihydrothymine:NAD+ oxidoreductase (rxn01027_c), EC 1.3.1.1
   Dihydrothymine + NAD <-> NADH + H+ + Thymine  (cytosol)
   Genes: barc:AOA65_0974 or aoe:Clos_2455

3. Thymidine:Phosphate Deoxy-Alpha-D-Ribosyltransferase (rxn01146_c), EC 2.4.2.2, 2.4.2.4
   Phosphate + Thymidine <-> deoxyribose-1-phosphate + Thymine  (cytosol)
   Genes: capr:EQM14_12460

4. deoxyuridine:orthophosphate 2-deoxy-D-ribosyltransferase (rxn01799_c), EC 2.4.2.1, 2.4.2.23, 2.4.2.3
   Deoxyuridine + Phosphate <-> deoxyribose-1-phosphate + Uracil  (cytosol)
   Genes: abao:BEQ56_12860 or rpln:B1209_12360 or csh:Closa_3404 or capr:EQM14_12460 or str:Sterm_0544

5. 5-ribosyluracil 5-phosphate synthetase (rxn30752_c), EC 3.2.-.-, 4.2.1.70
   Uracil + ribose-5-phosphate <-> Pseudouridine 5'-phosphate + H2O  (cytosol)
   Genes: obj:EIO64_12885

6. ATP:pseudouridine 5'-phosphotransferase (rxn02375_c), EC 2.7.1.83
   Pseudouridine + ATP <-> ADP + H+ + Pseudouridine 5'-phosphate  (cytosol)
   Genes: capr:EQM14_12400

7. Uridine:Phosphate Alpha-D-Ribosyltransferase (rxn01366_c), EC 2.4.2.2, 2.4.2.3
   Uridine + Phosphate <-> Uracil + Ribose 1-phosphate  (cytosol)
   Genes: abao:BEQ56_12860 or rpln:B1209_12360 or capr:EQM14_12460 or str:Sterm_0544

8. UMP diphosphorylase (rxn29942_c), EC 2.4.2.9
   Uracil + PRPP -> PPi + H+ + UMP  (cytosol)
   Genes: crs:FQB35_13665

9. ATP:uridine 5'-phosphotransferase (rxn38831_c), EC 2.7.1.48
   ATP + Uridine <-> UMP + ADP + H+  (cytosol)
   Genes: tgy:X802_04890 or ial:IALB_0134 or eha:Ethha_0343

10. Ump Kinase (rxn32095_c), EC 2.7.4.14, 2.7.4.22, 2.7.4.4
   ATP + H+ + UMP <-> ADP + UDP  (cytosol)
   Genes: rus:RBI_II00034 or cle:Clole_1142 or rix:RO1_14400 or rbp:B6259_05665

11. ITP:uridine 5'-phosphotransferase (rxn00715_c), EC 2.7.1.48
   ITP + Uridine <-> H+ + IDP + UMP  (cytosol)
   Genes: ial:IALB_0134 or eha:Ethha_0343

12. ITP:cytidine 5'-phosphotransferase (rxn00707_c), EC 2.7.1.48
   ITP + Cytidine <-> CMP + H+ + IDP  (cytosol)
   Genes: ial:IALB_0134 or eha:Ethha_0343

13. dUTP:uridine 5'-phosphotransferase (rxn01679_c), EC 2.7.1.48
   Uridine + dUTP <-> H+ + UMP + dUDP  (cytosol)
   Genes: ial:IALB_0134 or eha:Ethha_0343

14. dGTP:uridine 5'-phosphotransferase (rxn01370_c), EC 2.7.1.48
   dGTP + Uridine <-> H+ + UMP + dGDP  (cytosol)
   Genes: ial:IALB_0134 or eha:Ethha_0343

15. GTP:uridine 5'-phosphotransferase (rxn38833_c), EC 2.7.1.48
   GTP + Uridine <-> GDP + H+ + UMP  (cytosol)
   Genes: ial:IALB_0134 or eha:Ethha_0343

16. UTP:uridine 5'-phosphotransferase (rxn00712_c), EC 2.7.1.48
   UTP + Uridine <-> UDP + H+ + UMP  (cytosol)
   Genes: ial:IALB_0134 or eha:Ethha_0343

17. dCTP:uridine 5'-phosphotransferase (rxn01674_c), EC 2.7.1.48
   Uridine + dCTP <-> H+ + UMP + dCDP  (cytosol)
   Genes: ial:IALB_0134 or eha:Ethha_0343

18. dTTP:uridine 5'-phosphotransferase (rxn01516_c), EC 2.7.1.48
   Uridine + TTP <-> H+ + UMP + dTDP  (cytosol)
   Genes: ial:IALB_0134 or eha:Ethha_0343

19. dATP:uridine 5'-phosphotransferase (rxn01129_c), EC 2.7.1.48
   dATP + Uridine <-> H+ + UMP + dADP  (cytosol)
   Genes: ial:IALB_0134 or eha:Ethha_0343

20. Rxnqt-4150 (rxn31059_c), EC 3.1.3.5
   H2O + UMP -> Phosphate + Uridine  (cytosol)
   Genes: agt:EYD00_17290 or bih:BIP78_1623 or tco:Theco_3574

21. Cytidine Deaminase (rxn33463_c), EC 3.5.4.5
   H2O + H+ + Cytidine <-> NH3 + Uridine  (cytosol)
   Genes: dau:Daud_2046 or cazo:G3A45_02630

22. dATP:cytidine 5'-phosphotransferase (rxn01128_c), EC 2.7.1.48
   dATP + Cytidine <-> CMP + H+ + dADP  (cytosol)
   Genes: ial:IALB_0134 or eha:Ethha_0343

23. Thymidylate Kinase (rxn33672_c), EC 2.7.4.12, 2.7.4.13, 2.7.4.9
   ATP + H+ + dTMP <-> dTDP + ADP  (cytosol)
   Genes: rch:RUM_20710

24. dTTP:cytidine 5'-phosphotransferase (rxn01515_c), EC 2.7.1.48
   TTP + Cytidine <-> CMP + H+ + dTDP  (cytosol)
   Genes: ial:IALB_0134 or eha:Ethha_0343

25. 2'-Deoxycytidine diphosphate:oxidized-thioredoxin 2'-oxidoreductase (rxn30430_c), EC 1.17.4.1
   CDP + trdrd <-> dCDP + H2O + trdox  (cytosol)
   Genes: eha:Ethha_0229

26. Cytidylate Kinase (rxn28376_c), EC 2.7.4.14, 2.7.4.25
   ATP + H+ + dCMP <-> ADP + dCDP  (cytosol)
   Genes: cle:Clole_1142 or rix:RO1_14400 or rbp:B6259_05665

27. dCTP:cytidine 5'-phosphotransferase (rxn01705_c), EC 2.7.1.48
   dCTP + Cytidine <-> CMP + H+ + dCDP  (cytosol)
   Genes: ial:IALB_0134 or eha:Ethha_0343

28. Thioredoxin Reductase (Nadph) (rxn32758_c), EC 1.6.4.5, 1.8.1.9
   NADPH + H+ + trdox <-> NADP + trdrd  (cytosol)
   Genes: mgi:Mflv_0987 or cdf:CD630_21170 or mauu:NCTC10437_03774 or ibu:IB211_00101

29. 2'-Deoxyuridine 5'-diphosphate:oxidized-thioredoxin (rxn30431_c), EC 1.17.4.1
   UDP + trdrd <-> dUDP + H2O + trdox  (cytosol)
   Genes: eha:Ethha_0229

30. ATP:dUMP phosphotransferase (rxn30447_c), EC 2.7.4.4, 2.7.4.9
   ATP + H+ + dUMP <-> ADP + dUDP  (cytosol)
   Genes: rch:RUM_20710

31. dUTP:cytidine 5'-phosphotransferase (rxn01706_c), EC 2.7.1.48
   dUTP + Cytidine <-> CMP + H+ + dUDP  (cytosol)
   Genes: ial:IALB_0134 or eha:Ethha_0343

32. dGTP:cytidine 5'-phosphotransferase (rxn01510_c), EC 2.7.1.48
   dGTP + Cytidine <-> CMP + H+ + dGDP  (cytosol)
   Genes: ial:IALB_0134 or eha:Ethha_0343

33. 5,6-Dihydrouracil:NAD+ oxidoreductase (rxn00719_c), EC 1.3.1.1
   NAD + Hydrouracil <-> NADH + H+ + Uracil  (cytosol)
   Genes: barc:AOA65_0974 or aoe:Clos_2455

34. Uracil,Fmnh2:Oxygen Oxidoreductase (Uracil Hydroxylating, Ring-Opening) (rxn16776_c), EC 1.14.99.46
   O2 + Uracil + FMNH2 -> (2Z)-3-(carbamoylamino)prop-2-eneperoxoic acid + FMN  (cytosol)
   Genes: maqu:Maq22A_2p40985

35. (Z)-3-ureidoacrylate-peracid amidohydrolase (rxn16794_c), EC 3.5.1.-, 3.5.1.110
   (2Z)-3-(carbamoylamino)prop-2-eneperoxoic acid + H2O <-> (2Z)-3-aminoprop-2-eneperoxoic acid + H+ + Carbamate  (cytosol)
   Genes: pud:G9Q38_02655

36. Cytidine:orthophosphate alpha-D-ribosyltransferase (rxn01648_c), EC 2.4.2.2
   Cytosine + Ribose 1-phosphate -> Phosphate + Cytidine  (cytosol)
   Genes: capr:EQM14_12460

37. ATP:cytidine 5'-phosphotransferase (rxn00365_c), EC 2.7.1.-, 2.7.1.213, 2.7.1.48
   Cytidine + ATP <-> CMP + ADP + H+  (cytosol)
   Genes: tgy:X802_04890 or ial:IALB_0134 or eha:Ethha_0343

38. UTP:cytidine 5'-phosphotransferase (rxn00368_c), EC 2.7.1.48
   UTP + Cytidine <-> UDP + CMP + H+  (cytosol)
   Genes: ial:IALB_0134 or eha:Ethha_0343

39. GTP:cytidine 5'-phosphotransferase (rxn00369_c), EC 2.7.1.-, 2.7.1.48
   GTP + Cytidine <-> GDP + CMP + H+  (cytosol)
   Genes: ial:IALB_0134 or eha:Ethha_0343

40. Cytosine aminohydrolase (rxn00717_c), EC 3.5.4.1
   Cytosine + H2O + H+ -> NH3 + Uracil  (cytosol)
   Genes: cpor:BED41_09815 or hdl:HALDL1_11470 or loki:Lokiarch_40350

41. Dutp Pyrophosphatase (rxn32257_c), EC 3.6.1.19, 3.6.1.23
   dUTP + H2O -> dUMP + PPi + 2 H+  (cytosol)
   Genes: rbp:B6259_00285 or ntr:B0W44_04475 or pbq:C3V37_07720 or eha:Ethha_0322

42. 5,10-Methylenetetrahydrofolate,Nadph:Dump C-Methyltransferase (rxn04464_c), EC 2.1.1.148
   5-10-Methylenetetrahydrofolate + dUMP + FADH2 <-> dTMP + FAD + Tetrahydrofolate  (cytosol)
   Genes: ruk:A4V00_12700

43. 5'-nucleotidase (dTMP) (rxn29955_c), EC 3.1.3.35, 3.1.3.5
   H2O + dTMP -> Thymidine + Phosphate  (cytosol)
   Genes: ccel:CCDG5_0105 or agt:EYD00_17290 or bih:BIP78_1623 or tco:Theco_3574

44. 5'-Nucleotidase (Dump) (rxn29956_c), EC 3.1.3.5
   H2O + dUMP -> Phosphate + Deoxyuridine  (cytosol)
   Genes: ccel:CCDG5_0105 or agt:EYD00_17290 or bih:BIP78_1623 or tco:Theco_3574

45. Deoxycytidine aminohydrolase (rxn01800_c), EC 3.5.4.14, 3.5.4.5
   H2O + H+ + Deoxycytidine <-> NH3 + Deoxyuridine  (cytosol)
   Genes: dau:Daud_2046 or cazo:G3A45_02630

46. Dcmp Aminohydrolase (rxn31917_c), EC 3.5.4.12
   H2O + H+ + dCMP <-> NH3 + dUMP  (cytosol)
   Genes: ruk:A4V00_10420

47. 2',3'-Cyclic UMP 3'-nucleotidohydrolase (rxn19341_c), EC 3.1.4.16
   2',3'-Cyclic UMP + H2O <-> 3'-UMP + H+  (cytosol)
   Genes: bpb:bpr_I2809 or ova:OBV_40530

48. 3'-nucleotidase (3'-UMP) (rxn17767_c), EC 3.1.3.6
   H2O + 3'-UMP -> Phosphate + Uridine  (cytosol)
   Genes: bpb:bpr_I2809 or ova:OBV_40530

49. 2',3'-Cyclic CMP 3'-nucleotidohydrolase (rxn19340_c), EC 3.1.4.16
   2',3'-Cyclic CMP + H2O <-> 3'-CMP + H+  (cytosol)
   Genes: bpb:bpr_I2809 or ova:OBV_40530

50. 3'-nucleotidase (3'-cMP) (rxn17766_c), EC 3.1.3.6
   H2O + 3'-CMP -> Phosphate + Cytidine  (cytosol)
   Genes: bpb:bpr_I2809 or ova:OBV_40530

51. OPRT (rxn38243_c), EC 2.4.2.10
   Orotidylic acid + PPi + H+ <-> Orotate + PRPP  (cytosol)
   Genes: acou:A5CBH24_14940 or rus:RBI_I00112

52. (S)-Dihydroorotate:Nad+ Oxidoreductase (rxn01361_c), EC 1.3.1.14, 1.3.3.2
   NAD + S-Dihydroorotate <-> NADH + H+ + Orotate  (cytosol)
   Genes: psyt:DSAG12_00285

53. P1,P4-Bis(5'-Uridyl)-Tetraphosphate Uridylohydrolase (rxn00714_c), EC 3.6.1.17
   UppppU + H2O -> UTP + H+ + UMP  (cytosol)
   Genes: lcu:PL11_006025 or rch:RUM_04020

54. Uridine triphosphate pyrophosphohydrolase (rxn00463_c), EC 3.6.1.19, 3.6.1.8
   H2O + UTP -> PPi + 2 H+ + UMP  (cytosol)
   Genes: bvl:BF3285c1_1882

55. CTP synthase (rxn33242_c), EC 6.3.4.2
   H2O + ATP + L-Glutamine + UTP -> ADP + Phosphate + L-Glutamate + CTP + 2 H+  (cytosol)
   Genes: cmiu:B1H56_02050

56. Ctp Diphosphohydrolase (Diphosphate-Forming) (rxn00367_c), EC 3.6.1.-, 3.6.1.65, 3.6.1.8
   CTP + H2O -> PPi + CMP + 2 H+  (cytosol)
   Genes: bvl:BF3285c1_1882

57. Utp:Ammonia Ligase (Adp-Forming) (rxn32058_c), EC 6.3.4.2
   ATP + NH3 + UTP -> ADP + Phosphate + CTP + 2 H+  (cytosol)
   Genes: cmiu:B1H56_02050

58. Udpglucose Pyrophosphohydrolase (rxn29978_c), EC 3.6.1.45, 3.6.1.8, 3.6.1.9
   H2O + UDP-glucose -> 2 H+ + Glucose-1-phosphate + UMP  (cytosol)
   Genes: bvl:BF3285c1_1882

59. Cytidylate Kinase (rxn27766_c), EC 2.7.4.14, 2.7.4.25
   ATP + CMP + H+ <-> ADP + CDP  (cytosol)
   Genes: cle:Clole_1142 or rix:RO1_14400 or rbp:B6259_05665

60. Dihydroorotase (rxn35449_c), EC 3.5.2.3
   N-Carbamoyl-L-aspartate + H+ <-> S-Dihydroorotate + H2O  (cytosol)
   Genes: spoa:EQM13_02130 or bfm:BP422_10980 or oih:OB3205 or pig:EGT29_07555

61. Ureidoacrylate Amidohydrolase (rxn16826_c), EC 3.5.1.110
   (2Z)-3-(carbamoylamino)prop-2-enoate + H2O -> (2Z)-3-aminoprop-2-enoate + H+ + Carbamate  (cytosol)
   Genes: pud:G9Q38_02655

62. 3-Hydroxypropionate:Nadp+ Oxidoreductase (rxn16149_c), EC 1.1.1.-, 1.1.1.298
   Hydracrylic acid + NADP <-> 3-Oxopropanoate + NADPH + H+  (cytosol)
   Genes: camy:CSUIS_0873

63. Dihydropyrimidinase (rxn31924_c), EC 3.5.2.2
   Hydrouracil + H2O <-> H+ + 3-Ureidopropanoate  (cytosol)
   Genes: elim:B2M23_18875 or dto:TOL2_C41560

64. Beta-ureidopropionase (rxn33392_c), EC 3.5.1.6
   3-Ureidopropanoate + H2O + 2 H+ -> beta-Alanine + CO2 + NH3  (cytosol)
   Genes: rge:RGE_10000

65. 5,6-Dihydrothymine amidohydrolase (rxn02190_c), EC 3.5.2.2
   Dihydrothymine + H2O <-> 3-Ureidoisobutyrate + H+  (cytosol)
   Genes: elim:B2M23_18875 or dto:TOL2_C41560

66. 3-Ureidoisobutyrate amidohydrolase (rxn15490_c), EC 3.5.1.6
   3-Ureidoisobutyrate + H2O + 2 H+ -> L-3-Amino-isobutyrate + CO2 + NH3  (cytosol)
   Genes: rge:RGE_10000

67. Cytidine-5'-Monophosphate Phosphohydrolase (rxn32982_c), EC 3.1.3.5, 3.1.3.91
   H2O + CMP -> Phosphate + Cytidine  (cytosol)
   Genes: agt:EYD00_17290 or bih:BIP78_1623 or tco:Theco_3574

68. CARBPSYN-RXN (rxn38060_c), EC 6.3.5.5
   H2O + 2 ATP + L-Glutamine + H2CO3 -> 2 ADP + Phosphate + L-Glutamate + 2 H+ + Carbamoylphosphate  (cytosol)
   Genes: haxi:HAALTHF_04080n

69. ATP:deoxycitidine 5'-phosphotransferase (rxn01220_c), EC 2.7.1.145, 2.7.1.74
   Deoxycytidine + ATP <-> dCMP + ADP + H+  (cytosol)
   Genes: tgy:X802_04890

70. 5'-Nucleotidase (Dcmp) (rxn29952_c), EC 3.1.3.-, 3.1.3.5
   H2O + dCMP -> Phosphate + Deoxycytidine  (cytosol)
   Genes: ccel:CCDG5_0105 or agt:EYD00_17290 or bih:BIP78_1623 or tco:Theco_3574

Genes: obj:EIO64_12885, cpor:BED41_09815, hdl:HALDL1_11470, loki:Lokiarch_40350, abao:BEQ56_12860, rpln:B1209_12360, csh:Closa_3404, capr:EQM14_12460, str:Sterm_0544, tgy:X802_04890, ial:IALB_0134, eha:Ethha_0343, rus:RBI_II00034, cle:Clole_1142, rix:RO1_14400, rbp:B6259_05665, rge:RGE_10000, crs:FQB35_13665, rbp:B6259_00285, ntr:B0W44_04475, pbq:C3V37_07720, eha:Ethha_0322, mgi:Mflv_0987, cdf:CD630_21170, mauu:NCTC10437_03774, ibu:IB211_00101, eha:Ethha_0229, bpb:bpr_I2809, ova:OBV_40530, acou:A5CBH24_14940, rus:RBI_I00112, lcu:PL11_006025, rch:RUM_04020, bvl:BF3285c1_1882, spoa:EQM13_02130, bfm:BP422_10980, oih:OB3205, pig:EGT29_07555, pud:G9Q38_02655, psyt:DSAG12_00285, ruk:A4V00_12700, camy:CSUIS_0873, elim:B2M23_18875, dto:TOL2_C41560, barc:AOA65_0974, aoe:Clos_2455, rch:RUM_20710, ccel:CCDG5_0105, agt:EYD00_17290, bih:BIP78_1623, tco:Theco_3574, haxi:HAALTHF_04080n, dau:Daud_2046, cazo:G3A45_02630, ruk:A4V00_10420, maqu:Maq22A_2p40985, capr:EQM14_12400, cmiu:B1H56_02050